One subsystem of Path2Models BMID000000142731, a genome-scale metabolic model of Helicobacter pylori (strain India7): 4 reactions and 4 genes.
The model assigns no subsystems; reactions are grouped by the KEGG pathway of their KEGG reaction, so a group may be only a fragment of its pathway. Arrows are two-way because the pipeline did not curate directions.

- a 1,2-diacylglycerol-3-phosphate + CoA <=> 1-acyl-sn-glycerol 3-phosphate + acyl-CoA in the intracellular. acyl-CoA:1-acyl-sn-glycerol-3-phosphate 2-O-acyltransferase (EC 2.3.1.51), encoded by HPIN_07090.
- CoA + 1-acyl-sn-glycerol 3-phosphate <=> acyl-CoA + sn-glycerol 3-phosphate(2-) in the intracellular. acyl-CoA:sn-glycerol-3-phosphate 1-O-acyltransferase (EC 2.3.1.15), encoded by HPIN_05960 or HPIN_07565.
- H(+) + a 1,2-diacylglycerol-3-phosphate + ADP <=> ATP + 1,2-diacyl-sn-glycerol in the intracellular. ATP:1,2-diacylglycerol 3-phosphotransferase (EC 2.7.1.107), encoded by HPIN_03140.
- 1,2-diacyl-sn-glycerol + phosphate <=> a 1,2-diacylglycerol-3-phosphate + H2O in the intracellular. 1,2-diacyl-sn-glycerol 3-phosphate phosphohydrolase (EC 3.1.3.4, 3.1.3.81), encoded by HPIN_03140.

Subsystem: Glycerolipid metabolism